Drug metabolism - other enzymes in an organism or community that the file does not name
Subsystem of BR_RA (itsamit/BovineGut), a genome-scale metabolic model of an organism or community that the file does not name. It holds 5 reactions and 6 genes.
The model file names no subsystems; reactions are grouped by the subsystem or pathway that their identifiers have in BiGG, VMH, KEGG or MetaCyc, so a group may be only a fragment of its pathway.

1. 5 fluorouridine monophosphate diphosphate phospho alpha D ribosyl transferase (rxn11759_c0br), EC 2.4.2.10
   5-FU + PRPP ⇌ 5-Fluorouridine monophosphate + PPi  (c0br)
   Genes: fig|6666666.1104739.peg.768

2. 5'-deoxy-5-fluorocytidine aminohydrolase (rxn11749_c0br), EC 3.5.4.5
   5'-Deoxy-5-fluorocytidine + H2O + H+ ⇌ Doxifluridine + NH3  (c0br)
   Genes: fig|6666666.1104739.peg.141

3. 5,6-dihydro-5-fluorouracil amidohydrolase (rxn11755_c0ra), EC 3.5.2.2
   5-Fluorodihydrouracil + H2O ⇌ 2-Fluoro-3-ureidopropionic acid + H+  (c0ra)
   Genes: fig|6666666.1104744.peg.3159

4. 5 fluorouridine monophosphate diphosphate phospho alpha D ribosyl transferase (rxn11759_c0ra), EC 2.4.2.10
   5-FU + PRPP ⇌ 5-Fluorouridine monophosphate + PPi  (c0ra)
   Genes: fig|6666666.1104744.peg.279 or fig|6666666.1104744.peg.4255

5. 5'-deoxy-5-fluorocytidine aminohydrolase (rxn11749_c0ra), EC 3.5.4.5
   5'-Deoxy-5-fluorocytidine + H2O + H+ ⇌ Doxifluridine + NH3  (c0ra)
   Genes: fig|6666666.1104744.peg.3470